AGORA2 Salmonella enterica subsp enterica serovar Mississippi str 2010K 1406: genome-scale metabolic model of Salmonella enterica subsp enterica serovar Mississippi str 2010K 1406 (version 2.01)
AGORA2 reconstructs the metabolism of human-associated microbes: drafts from KBase/ModelSEED refined with the DEMETER pipeline (Heinken et al. 2023, PMID 36658342).

The model has 2336 reactions, 2119 metabolites and 1398 genes. Metabolites by compartment: cytosol 1703, extracellular space 208, periplasm 208.

Subsystems (reactions, genes):
- Transport, periplasmatic: 437, 0
- Exchange/demand reaction: 226, 111
- Glycerophospholipid metabolism: 204, 65
- Fatty acid synthesis: 131, 11
- Nucleotide interconversion: 83, 66
- Xenobiotics metabolism: 47, 39
- Arginine and proline metabolism: 44, 67
- Cell wall biosynthesis: 38, 37
- Glycolysis/gluconeogenesis: 37, 60
- Vitamin B12 metabolism: 36, 30
- Valine, leucine, and isoleucine metabolism: 34, 36
- Pyruvate metabolism: 34, 62
- Reactions with no subsystem: 34, 23
- Pentose phosphate pathway: 30, 44
- Lipopolysaccharide biosynthesis: 30, 31
- Methionine and cysteine metabolism: 29, 37
- Pentose and glucuronate interconversions: 28, 50
- Folate metabolism: 28, 30
- Fructose and mannose metabolism: 28, 60
- Ubiquinone and other terpenoid-quinone biosynthesis: 24, 19
- Citric acid cycle: 23, 39
- Starch and sucrose metabolism: 23, 25
- Pyrimidine synthesis: 23, 21
- Lysine metabolism: 21, 25
- Fatty acid oxidation: 21, 19
- Flavonoid, isoflavonoid, and polyphenol metabolism: 21, 20
- Glycine, serine, alanine, and threonine metabolism: 21, 37
- Tyrosine metabolism: 20, 35
- Aminosugar metabolism: 20, 30
- NAD metabolism: 20, 32
- Histidine metabolism: 19, 26
- Peptide metabolism: 18, 9
- Terpenoid backbone biosynthesis: 18, 17
- Biotin metabolism: 17, 11
- Purine catabolism: 17, 22
- Phenylalanine metabolism: 17, 31
- Propanoate metabolism: 16, 35
- Tryptophan metabolism: 16, 27
- Miscellaneous: 16, 26
- Pyrimidine catabolism: 15, 20
- Vitamin B6 metabolism: 15, 27
- Vitamin B2 metabolism: 15, 19
- Thiamine metabolism: 15, 21
- CoA synthesis: 13, 12
- Glyoxylate and dicarboxylate metabolism: 13, 31
- Glutathione metabolism: 13, 24
- Purine synthesis: 13, 16
- Glutamate metabolism: 12, 18
- Sulfur metabolism: 12, 20
- Alanine and aspartate metabolism: 12, 23
- Galactose metabolism: 12, 24
- Inositol phosphate metabolism: 12, 12
- Drug metabolism: 11, 2
- Sphingolipid metabolism: 10, 7
- Aminobenzoate degradation: 9, 11
- Heme synthesis: 9, 11
- Ascorbate and aldarate metabolism: 8, 13
- Butanoate metabolism: 8, 9
- Beta-alanine metabolism: 8, 16
- Urea cycle: 8, 21
- N-glycan degradation: 8, 9
- Others: 7, 11
- Plant polysaccharide degradation: 6, 4
- Nucleotide sugar metabolism: 6, 11
- Unassigned: 6, 14
- Methane metabolism: 5, 6
- Cholesterol metabolism: 5, 6
- O-glycan degradation: 5, 4
- Nucleotide salvage pathway: 4, 6
- Phenylpropanoid biosynthesis: 4, 2
- Tetrahydrobiopterin metabolism: 4, 3
- Squalene and cholesterol synthesis: 4, 6
- Geraniol degradation: 4, 9
- Nitrogen metabolism: 4, 5
- Vitamin A metabolism: 4, 8
- Zeatin biosynthesis: 3, 3
- Fluorobenzoate degradation: 3, 1
- Steroid metabolism: 3, 5
- Bile acid metabolism: 3, 2
- Fatty acid biosynthesis: 3, 2
- Taurine and hypotaurine metabolism: 3, 6
- Selenoamino acid metabolism: 3, 4
- ROS detoxification: 3, 9
- Chlorocyclohexane and chlorobenzene degradation: 2, 1
- Toluene degradation: 2, 3
- Atrazine degradation: 2, 2
- Benzoate degradation: 2, 2
- Biosynthesis of siderophore group nonribosomal peptides: 2, 3
- Nicotine degradation: 2, 2
- Primary amine metabolism: 2, 1
- tRNA Charging: 2, 3
- Xylene degradation: 2, 1
- Histone phosphorylation: 2, 6
- Limonene and pinene degradation: 2, 3
- CoA catabolism: 2, 3
- Carbon fixation pathways in prokaryotes: 1, 4
- alpha-Linolenic acid metabolism: 1, 1
- Glycine, serine and threonine metabolism: 1, 1
- Phosphonate and phosphinate metabolism: 1, 1
- Ether lipid metabolism: 1, 1
- Transport, extracellular: 1, 0
- C5-branched dibasic acid metabolism: 1, 2
- Inorganic ion metabolism: 1, 1
- Arachidonic acid metabolism: 1, 2
- Naphthalene degradation: 1, 1
- D-Arginine and D-ornithine metabolism: 1, 2
- Oxalate metabolism: 1, 2
- Cyanoamino acid metabolism: 1, 2
- Aminophosphonate metabolism: 1, 2
- Oxidative phosphorylation: 1, 3
- Lipoate metabolism: 1, 2
- Phosphatidylinositol phosphate metabolism: 1, 1
- Carbon fixation in photosynthetic organisms: 1, 1
- Isoquinoline alkaloid biosynthesis: 1, 1
- Bile acid synthesis: 1, 5